One subsystem of AGORA2 Streptococcus pneumoniae GA13338, a genome-scale metabolic model of Streptococcus pneumoniae GA13338, version 2.01: 11 reactions and 12 genes.

- D-Erythrose 4-phosphate + Water + Phosphoenolpyruvate => 2-Dehydro-3-deoxy-D-arabino-heptonate 7-phosphate + hydrogenphosphate in the cytosol. 3-deoxy-D-arabino-heptulosonate 7-phosphate synthetase (EC 4.1.2.15), encoded by (SPAR28_RS11370 or SPAR28_RS11375) and unknown genes.
- 2-Dehydro-3-deoxy-D-arabino-heptonate 7-phosphate => 3-Dehydroquinate + hydrogenphosphate in the cytosol. 3-dehydroquinate synthase (EC 4.2.3.4), encoded by SPAR28_RS09825.
- 3-Dehydroquinate => 3-Dehydroshikimate + Water in the cytosol. 3-dehydroquinate dehydratase, irreversible (EC 4.2.1.10), encoded by SPAR28_RS09835.
- 3-Dehydroshikimate + proton + Nicotinamide adenine dinucleotide phosphate - reduced <=> Nicotinamide adenine dinucleotide phosphate + Shikimate in the cytosol. shikimate dehydrogenase (EC 1.1.1.25), encoded by SPAR28_RS09830.
- ATP + Shikimate => ADP + proton + Shikimate 5-phosphate in the cytosol. shikimate kinase (EC 2.7.1.71), encoded by 760769.3.1331_1.peg.
- Phosphoenolpyruvate + Shikimate 5-phosphate <=> 5-O-(1-Carboxyvinyl)-3-phosphoshikimate + hydrogenphosphate in the cytosol. 3-phosphoshikimate 1-carboxyvinyltransferase (EC 2.5.1.19), encoded by 760769.3.1332_6.peg.
- 5-O-(1-Carboxyvinyl)-3-phosphoshikimate => chorismate + hydrogenphosphate in the cytosol. chorismate synthase (EC 4.2.3.5), encoded by 760769.3.1335_9.peg.
- chorismate => Prephenate in the cytosol. chorismate mutase (EC 5.4.99.5), encoded by 760769.3.1303_10.peg.
- L-Arogenate + Oxaloacetate <=> L-aspartate + Prephenate in the cytosol. L-arogenate:2-oxoglutarate aminotransferase (EC 2.6.1.57), encoded by 760769.3.1513_21.peg or 760769.3.24_18.peg.
- proton + Prephenate => Carbon dioxide + Water + keto-phenylpyruvate in the cytosol. prephenate dehydratase (EC 4.2.1.51), encoded by 760769.3.1330_13.peg.
- 2-Oxoglutarate + L-phenylalanine <=> L-glutamate + keto-phenylpyruvate in the cytosol. Phenylalanine Transaminase (EC 2.6.1.1, 2.6.1.42, 2.6.1.5, 2.6.1.57, 2.6.1.58, 2.6.1.9), encoded by 760769.3.1513_21.peg or 760769.3.24_18.peg.

Genes: 760769.3.1303_10.peg, 760769.3.1335_9.peg, SPAR28_RS11370, SPAR28_RS11375, SPAR28_RS09825, SPAR28_RS09835, 760769.3.1513_21.peg, 760769.3.24_18.peg, 760769.3.1330_13.peg, 760769.3.1332_6.peg, SPAR28_RS09830, 760769.3.1331_1.peg

Subsystem: Phenylalanine metabolism